Transport [erm, gm] in Saccharomyces cerevisiae S288C
Subsystem of The Consensus Genome-Scale Metabolic Model of Yeast (vttresearch/Comp2GPR), a genome-scale metabolic model of Saccharomyces cerevisiae S288C. It holds 41 reactions and 6 genes.

- diglyceride (1-16:0, 2-16:1) [endoplasmic reticulum membrane] <=> diglyceride (1-16:0, 2-16:1) [Golgi membrane]. diglyceride (1-16:0, 2-16:1) transport, ER membrane-Golgi membrane, encoded by YND1 or VMA1 or SPF1 or PMR1 or KAR2 or CDC48.
- diglyceride (1-16:1, 2-16:1) [endoplasmic reticulum membrane] <=> diglyceride (1-16:1, 2-16:1) [Golgi membrane]. diglyceride (1-16:1, 2-16:1) transport, ER membrane-Golgi membrane, encoded by YND1 or VMA1 or SPF1 or PMR1 or KAR2 or CDC48.
- diglyceride (1-18:0, 2-16:1) [endoplasmic reticulum membrane] <=> diglyceride (1-18:0, 2-16:1) [Golgi membrane]. diglyceride (1-18:0, 2-16:1) transport, ER membrane-Golgi membrane, encoded by YND1 or VMA1 or SPF1 or PMR1 or KAR2 or CDC48.
- diglyceride (1-18:1, 2-16:1) [endoplasmic reticulum membrane] <=> diglyceride (1-18:1, 2-16:1) [Golgi membrane]. diglyceride (1-18:1, 2-16:1) transport, ER membrane-Golgi membrane, encoded by YND1 or VMA1 or SPF1 or PMR1 or KAR2 or CDC48.
- diglyceride (1-16:0, 2-18:1) [endoplasmic reticulum membrane] <=> diglyceride (1-16:0, 2-18:1) [Golgi membrane]. diglyceride (1-16:0, 2-18:1) transport, ER membrane-Golgi membrane, encoded by YND1 or VMA1 or SPF1 or PMR1 or KAR2 or CDC48.
- diglyceride (1-16:1, 2-18:1) [endoplasmic reticulum membrane] <=> diglyceride (1-16:1, 2-18:1) [Golgi membrane]. diglyceride (1-16:1, 2-18:1) transport, ER membrane-Golgi membrane, encoded by YND1 or VMA1 or SPF1 or PMR1 or KAR2 or CDC48.
- diglyceride (1-18:0, 2-18:1) [endoplasmic reticulum membrane] <=> diglyceride (1-18:0, 2-18:1) [Golgi membrane]. diglyceride (1-18:0, 2-18:1) transport, ER membrane-Golgi membrane, encoded by YND1 or VMA1 or SPF1 or PMR1 or KAR2 or CDC48.
- diglyceride (1-18:1, 2-18:1) [endoplasmic reticulum membrane] <=> diglyceride (1-18:1, 2-18:1) [Golgi membrane]. diglyceride (1-18:1, 2-18:1) transport, ER membrane-Golgi membrane, encoded by YND1 or VMA1 or SPF1 or PMR1 or KAR2 or CDC48.
- phosphatidate (1-16:0, 2-16:1) [endoplasmic reticulum membrane] <=> phosphatidate (1-16:0, 2-16:1) [Golgi membrane]. phosphatidate (1-16:0, 2-16:1) transport, ER membrane-Golgi membrane, encoded by YND1 or VMA1 or SPF1 or PMR1 or KAR2 or CDC48.
- phosphatidate (1-16:1, 2-16:1) [endoplasmic reticulum membrane] <=> phosphatidate (1-16:1, 2-16:1) [Golgi membrane]. phosphatidate (1-16:1, 2-16:1) transport, ER membrane-Golgi membrane, encoded by YND1 or VMA1 or SPF1 or PMR1 or KAR2 or CDC48.
- phosphatidate (1-18:0, 2-16:1) [endoplasmic reticulum membrane] <=> phosphatidate (1-18:0, 2-16:1) [Golgi membrane]. phosphatidate (1-18:0, 2-16:1) transport, ER membrane-Golgi membrane, encoded by YND1 or VMA1 or SPF1 or PMR1 or KAR2 or CDC48.
- phosphatidate (1-18:1, 2-16:1) [endoplasmic reticulum membrane] <=> phosphatidate (1-18:1, 2-16:1) [Golgi membrane]. phosphatidate (1-18:1, 2-16:1) transport, ER membrane-Golgi membrane, encoded by YND1 or VMA1 or SPF1 or PMR1 or KAR2 or CDC48.
- phosphatidate (1-16:0, 2-18:1) [endoplasmic reticulum membrane] <=> phosphatidate (1-16:0, 2-18:1) [Golgi membrane]. phosphatidate (1-16:0, 2-18:1) transport, ER membrane-Golgi membrane, encoded by YND1 or VMA1 or SPF1 or PMR1 or KAR2 or CDC48.
- phosphatidate (1-16:1, 2-18:1) [endoplasmic reticulum membrane] <=> phosphatidate (1-16:1, 2-18:1) [Golgi membrane]. phosphatidate (1-16:1, 2-18:1) transport, ER membrane-Golgi membrane, encoded by YND1 or VMA1 or SPF1 or PMR1 or KAR2 or CDC48.
- phosphatidate (1-18:0, 2-18:1) [endoplasmic reticulum membrane] <=> phosphatidate (1-18:0, 2-18:1) [Golgi membrane]. phosphatidate (1-18:0, 2-18:1) transport, ER membrane-Golgi membrane, encoded by YND1 or VMA1 or SPF1 or PMR1 or KAR2 or CDC48.
- phosphatidate (1-18:1, 2-18:1) [endoplasmic reticulum membrane] <=> phosphatidate (1-18:1, 2-18:1) [Golgi membrane]. phosphatidate (1-18:1, 2-18:1) transport, ER membrane-Golgi membrane, encoded by YND1 or VMA1 or SPF1 or PMR1 or KAR2 or CDC48.
- 1-phosphatidyl-1D-myo-inositol (1-16:0, 2-16:1) [endoplasmic reticulum membrane] <=> 1-phosphatidyl-1D-myo-inositol (1-16:0, 2-16:1) [Golgi membrane]. 1-phosphatidyl-1D-myo-inositol (1-16:0, 2-16:1) transport, ER membrane-Golgi membrane, encoded by YND1 or VMA1 or SPF1 or PMR1 or KAR2 or CDC48.
- 1-phosphatidyl-1D-myo-inositol (1-16:1, 2-16:1) [endoplasmic reticulum membrane] <=> 1-phosphatidyl-1D-myo-inositol (1-16:1, 2-16:1) [Golgi membrane]. 1-phosphatidyl-1D-myo-inositol (1-16:1, 2-16:1) transport, ER membrane-Golgi membrane, encoded by YND1 or VMA1 or SPF1 or PMR1 or KAR2 or CDC48.
- 1-phosphatidyl-1D-myo-inositol (1-18:0, 2-16:1) [endoplasmic reticulum membrane] <=> 1-phosphatidyl-1D-myo-inositol (1-18:0, 2-16:1) [Golgi membrane]. 1-phosphatidyl-1D-myo-inositol (1-18:0, 2-16:1) transport, ER membrane-Golgi membrane, encoded by YND1 or VMA1 or SPF1 or PMR1 or KAR2 or CDC48.
- 1-phosphatidyl-1D-myo-inositol (1-18:1, 2-16:1) [endoplasmic reticulum membrane] <=> 1-phosphatidyl-1D-myo-inositol (1-18:1, 2-16:1) [Golgi membrane]. 1-phosphatidyl-1D-myo-inositol (1-18:1, 2-16:1) transport, ER membrane-Golgi membrane, encoded by YND1 or VMA1 or SPF1 or PMR1 or KAR2 or CDC48.
- 1-phosphatidyl-1D-myo-inositol (1-16:0, 2-18:1) [endoplasmic reticulum membrane] <=> 1-phosphatidyl-1D-myo-inositol (1-16:0, 2-18:1) [Golgi membrane]. 1-phosphatidyl-1D-myo-inositol (1-16:0, 2-18:1) transport, ER membrane-Golgi membrane, encoded by YND1 or VMA1 or SPF1 or PMR1 or KAR2 or CDC48.
- 1-phosphatidyl-1D-myo-inositol (1-16:1, 2-18:1) [endoplasmic reticulum membrane] <=> 1-phosphatidyl-1D-myo-inositol (1-16:1, 2-18:1) [Golgi membrane]. 1-phosphatidyl-1D-myo-inositol (1-16:1, 2-18:1) transport, ER membrane-Golgi membrane, encoded by YND1 or VMA1 or SPF1 or PMR1 or KAR2 or CDC48.
- 1-phosphatidyl-1D-myo-inositol (1-18:0, 2-18:1) [endoplasmic reticulum membrane] <=> 1-phosphatidyl-1D-myo-inositol (1-18:0, 2-18:1) [Golgi membrane]. 1-phosphatidyl-1D-myo-inositol (1-18:0, 2-18:1) transport, ER membrane-Golgi membrane, encoded by YND1 or VMA1 or SPF1 or PMR1 or KAR2 or CDC48.
- 1-phosphatidyl-1D-myo-inositol (1-18:1, 2-18:1) [endoplasmic reticulum membrane] <=> 1-phosphatidyl-1D-myo-inositol (1-18:1, 2-18:1) [Golgi membrane]. 1-phosphatidyl-1D-myo-inositol (1-18:1, 2-18:1) transport, ER membrane-Golgi membrane, encoded by YND1 or VMA1 or SPF1 or PMR1 or KAR2 or CDC48.
- phosphatidyl-L-serine (1-16:0, 2-16:1) [endoplasmic reticulum membrane] <=> phosphatidyl-L-serine (1-16:0, 2-16:1) [Golgi membrane]. phosphatidyl-L-serine (1-16:0, 2-16:1) transport, ER membrane-Golgi membrane, encoded by YND1 or VMA1 or SPF1 or PMR1 or KAR2 or CDC48.
- phosphatidyl-L-serine (1-16:1, 2-16:1) [endoplasmic reticulum membrane] <=> phosphatidyl-L-serine (1-16:1, 2-16:1) [Golgi membrane]. phosphatidyl-L-serine (1-16:1, 2-16:1) transport, ER membrane-Golgi membrane, encoded by YND1 or VMA1 or SPF1 or PMR1 or KAR2 or CDC48.
- phosphatidyl-L-serine (1-18:0, 2-16:1) [endoplasmic reticulum membrane] <=> phosphatidyl-L-serine (1-18:0, 2-16:1) [Golgi membrane]. phosphatidyl-L-serine (1-18:0, 2-16:1) transport, ER membrane-Golgi membrane, encoded by YND1 or VMA1 or SPF1 or PMR1 or KAR2 or CDC48.
- phosphatidyl-L-serine (1-18:1, 2-16:1) [endoplasmic reticulum membrane] <=> phosphatidyl-L-serine (1-18:1, 2-16:1) [Golgi membrane]. phosphatidyl-L-serine (1-18:1, 2-16:1) transport, ER membrane-Golgi membrane, encoded by YND1 or VMA1 or SPF1 or PMR1 or KAR2 or CDC48.
- phosphatidyl-L-serine (1-16:0, 2-18:1) [endoplasmic reticulum membrane] <=> phosphatidyl-L-serine (1-16:0, 2-18:1) [Golgi membrane]. phosphatidyl-L-serine (1-16:0, 2-18:1) transport, ER membrane-Golgi membrane, encoded by YND1 or VMA1 or SPF1 or PMR1 or KAR2 or CDC48.
- phosphatidyl-L-serine (1-16:1, 2-18:1) [endoplasmic reticulum membrane] <=> phosphatidyl-L-serine (1-16:1, 2-18:1) [Golgi membrane]. phosphatidyl-L-serine (1-16:1, 2-18:1) transport, ER membrane-Golgi membrane, encoded by YND1 or VMA1 or SPF1 or PMR1 or KAR2 or CDC48.
- phosphatidyl-L-serine (1-18:0, 2-18:1) [endoplasmic reticulum membrane] <=> phosphatidyl-L-serine (1-18:0, 2-18:1) [Golgi membrane]. phosphatidyl-L-serine (1-18:0, 2-18:1) transport, ER membrane-Golgi membrane, encoded by YND1 or VMA1 or SPF1 or PMR1 or KAR2 or CDC48.
- phosphatidyl-L-serine (1-18:1, 2-18:1) [endoplasmic reticulum membrane] <=> phosphatidyl-L-serine (1-18:1, 2-18:1) [Golgi membrane]. phosphatidyl-L-serine (1-18:1, 2-18:1) transport, ER membrane-Golgi membrane, encoded by YND1 or VMA1 or SPF1 or PMR1 or KAR2 or CDC48.
- phosphatidylethanolamine (1-16:0, 2-16:1) [Golgi membrane] <=> phosphatidylethanolamine (1-16:0, 2-16:1) [endoplasmic reticulum membrane]. phosphatidylethanolamine (1-16:0, 2-16:1) transport, Golgi membrane-ER membrane, encoded by YND1 or VMA1 or SPF1 or PMR1 or KAR2 or CDC48.
- phosphatidylethanolamine (1-16:1, 2-16:1) [Golgi membrane] <=> phosphatidylethanolamine (1-16:1, 2-16:1) [endoplasmic reticulum membrane]. phosphatidylethanolamine (1-16:1, 2-16:1) transport, Golgi membrane-ER membrane, encoded by YND1 or VMA1 or SPF1 or PMR1 or KAR2 or CDC48.
- phosphatidylethanolamine (1-18:0, 2-16:1) [Golgi membrane] <=> phosphatidylethanolamine (1-18:0, 2-16:1) [endoplasmic reticulum membrane]. phosphatidylethanolamine (1-18:0, 2-16:1) transport, Golgi membrane-ER membrane, encoded by YND1 or VMA1 or SPF1 or PMR1 or KAR2 or CDC48.
- phosphatidylethanolamine (1-18:1, 2-16:1) [Golgi membrane] <=> phosphatidylethanolamine (1-18:1, 2-16:1) [endoplasmic reticulum membrane]. phosphatidylethanolamine (1-18:1, 2-16:1) transport, Golgi membrane-ER membrane, encoded by YND1 or VMA1 or SPF1 or PMR1 or KAR2 or CDC48.
- phosphatidylethanolamine (1-16:0, 2-18:1) [Golgi membrane] <=> phosphatidylethanolamine (1-16:0, 2-18:1) [endoplasmic reticulum membrane]. phosphatidylethanolamine (1-16:0, 2-18:1) transport, Golgi membrane-ER membrane, encoded by YND1 or VMA1 or SPF1 or PMR1 or KAR2 or CDC48.
- phosphatidylethanolamine (1-16:1, 2-18:1) [Golgi membrane] <=> phosphatidylethanolamine (1-16:1, 2-18:1) [endoplasmic reticulum membrane]. phosphatidylethanolamine (1-16:1, 2-18:1) transport, Golgi membrane-ER membrane, encoded by YND1 or VMA1 or SPF1 or PMR1 or KAR2 or CDC48.
- phosphatidylethanolamine (1-18:0, 2-18:1) [Golgi membrane] <=> phosphatidylethanolamine (1-18:0, 2-18:1) [endoplasmic reticulum membrane]. phosphatidylethanolamine (1-18:0, 2-18:1) transport, Golgi membrane-ER membrane, encoded by YND1 or VMA1 or SPF1 or PMR1 or KAR2 or CDC48.
- phosphatidylethanolamine (1-18:1, 2-18:1) [Golgi membrane] <=> phosphatidylethanolamine (1-18:1, 2-18:1) [endoplasmic reticulum membrane]. phosphatidylethanolamine (1-18:1, 2-18:1) transport, Golgi membrane-ER membrane, encoded by YND1 or VMA1 or SPF1 or PMR1 or KAR2 or CDC48.
- H2O [endoplasmic reticulum membrane] + ATP [endoplasmic reticulum membrane] + phospholipid [endoplasmic reticulum membrane] => H+ [endoplasmic reticulum membrane] + phosphate [endoplasmic reticulum membrane] + phospholipid [Golgi membrane] + ADP [endoplasmic reticulum membrane]. Probable phospholipid-transporting ATPase DNF3 (EC 3.6.3.1) (Aminophospholipid translocase) (APT) (Phospholipid translocase) (PLT), encoded by YND1 or VMA1 or SPF1 or PMR1 or KAR2 or CDC48. added after new annotation (PR #142)

Genes: YND1, VMA1, SPF1, PMR1, KAR2, CDC48